Ubiquinone and other terpenoid-quinone biosynthesis in an organism or community that the file does not name
Subsystem of model.sbml (mishakula-group/BioEMMA_article), a genome-scale metabolic model of an organism or community that the file does not name. It holds 31 reactions and 41 genes.
The model file names no subsystems; reactions are grouped by the subsystem or pathway that their identifiers have in BiGG, VMH, KEGG or MetaCyc, so a group may be only a fragment of its pathway.

1. 4-Hydroxybenzoyl-CoA hydrolase (rxn00965_c), EC 3.1.2.23
   H2O + 4-Hydroxybenzoyl-CoA -> CoA + H+ + 4-Hydroxybenzoate  (cytosol)
   Genes: maq:Maqu_1703 or pfl:PFL_4762

2. All-Trans-Octaprenyl-Diphosphate:4-Hydroxybenzoate 3-Octaprenyltransferase (rxn03893_c), EC 2.5.1.-, 2.5.1.39
   4-Hydroxybenzoate + Farnesylfarnesylgeraniol -> PPi + H+ + 3-Octaprenyl-4-hydroxybenzoate  (cytosol)
   Genes: eco:b4040

3. Polyisopentenylpyrolinate:4-hydroxybenzoate nonaprenyltransferase (rxn11643_c), EC 2.5.1.-, 2.5.1.39
   4-Hydroxybenzoate + Polyprenyl diphosphate <-> PPi + H+ + 4-Hydroxy-3-polyprenylbenzoate  (cytosol)
   Genes: eco:b4040

4. 4-hydroxy-3-polyprenylbenzoate carboxy-lyase (rxn33766_c), EC 4.1.1.-
   CO2 + 2-Polyprenylphenol <-> H+ + 4-Hydroxy-3-polyprenylbenzoate  (cytosol)
   Genes: eco:b2311 or eco:b3843

5. chorismate pyruvate-lyase (4-hydroxybenzoate-forming) (rxn00966_c), EC 4.1.3.40
   Chorismate -> Pyruvate + 4-Hydroxybenzoate  (cytosol)
   Genes: eco:b4039

6. rxn03394 (rxn03394_c), EC 1.14.13.-
   NADPH + O2 + H+ + 2-Octaprenylphenol -> H2O + NADP + 2-Octaprenyl-6-hydroxyphenol  (cytosol)
   Genes: eco:b2906

7. S-Adenosyl-L-Methionine:3-(All-Trans-Octaprenyl)Benzene-1,2-Diol 2-O-Methyltransferase (rxn03395_c), EC 2.1.1.222
   S-Adenosyl-L-methionine + 2-Octaprenyl-6-hydroxyphenol <-> S-Adenosyl-homocysteine + H+ + 2-Octaprenyl-6-methoxyphenol  (cytosol)
   Genes: eco:b2232 or sphm:G432_17560 or cste:H3L98_03040 or pspg:AK823_00775

8. S-Adenosyl-L-Methione:Demethylmenaquinone Methyltransferase (rxn06831_c), EC 2.1.1.163
   S-Adenosyl-L-methionine + 2dmmq7 <-> S-Adenosyl-homocysteine + H+ + mql7  (cytosol)
   Genes: hwc:Hqrw_1206 or cpb:Cphamn1_0465 or eco:b3833

9. R08774 (rxn15783_c), EC 2.1.1.201
   S-Adenosyl-L-methionine + 2-Polyprenyl-6-methoxy-1,4-benzoquinone <-> S-Adenosyl-homocysteine + H+ + 2-Polyprenyl-3-methyl-6-methoxy-1,4-benzoquinone  (cytosol)
   Genes: hwc:Hqrw_1206 or cpb:Cphamn1_0465 or eco:b3833

10. R08781 (rxn15785_c), EC 2.1.1.114, 2.1.1.64
   S-Adenosyl-L-methionine + 2-Polyprenyl-3-methyl-5-hydroxy-6-methoxy-1,4-benzoquinone <-> S-Adenosyl-homocysteine + Q  (cytosol)
   Genes: eco:b2232 or sphm:G432_17560 or cste:H3L98_03040 or pspg:AK823_00775

11. S-adenosyl-L-methione:demethylmenaquinol methyltransferase (rxn16584_c), EC 2.1.1.163
   S-Adenosyl-L-methionine + Demethylmenaquinol <-> S-Adenosyl-homocysteine + H+ + Menaquinol  (cytosol)
   Genes: hwc:Hqrw_1206 or cpb:Cphamn1_0465 or eco:b3833

12. R05614 (rxn32357_c), EC 2.1.1.64
   S-Adenosyl-L-methionine + 2-Octaprenyl-3-methyl-5-hydroxy-6-methoxy-1,4-benzoquinone <-> S-Adenosyl-homocysteine + 3 H+ + Ubiquinone-8  (cytosol)
   Genes: eco:b2232 or sphm:G432_17560 or cste:H3L98_03040 or pspg:AK823_00775

13. S-Adenosyl-L-Methionine:3-Polyprenylcatechol 1-O-Methyltransferase; (rxn33220_c), EC 2.1.1.-, 2.1.1.222
   S-Adenosyl-L-methionine + 3-Polyprenylcatechol <-> S-Adenosyl-homocysteine + H+ + 2-Polyprenyl-6-methoxyphenol  (cytosol)
   Genes: eco:b2232 or sphm:G432_17560 or cste:H3L98_03040 or pspg:AK823_00775

14. R08773 (rxn15782_c), EC 1.14.13.-
   O2 + 2-Polyprenyl-6-methoxyphenol <-> H2O + 2-Polyprenyl-6-methoxy-1,4-benzoquinone  (cytosol)
   Genes: eco:b2907

15. Nadh:Menaquinone Oxidoreductase (rxn11156_c), EC 1.6.5.2
   NADH + H+ + mql7 <-> NAD + Menaquinol  (cytosol)
   Genes: cvi:CV_0290 or dgi:Desgi_2643 or ncn:BZZ01_16035 or eko:EKO11_2936 or eco:b1004 or dat:HRM2_16600 or esj:SJ05684_b55300 or eco:b4211

16. R08775 (rxn15784_c), EC 1.14.13.-
   NADPH + O2 + 2-Polyprenyl-3-methyl-6-methoxy-1,4-benzoquinone <-> H2O + NADP + 2-Polyprenyl-3-methyl-5-hydroxy-6-methoxy-1,4-benzoquinone  (cytosol)
   Genes: eco:b0662

17. rxn03397_c, EC 2.1.1.201
   S-Adenosyl-L-methionine + 2-Octaprenyl-6-methoxy-1,4-benzoquinone -> S-Adenosyl-homocysteine + H+ + 2-Octaprenyl-3-methyl-6-methoxy-1,4-benzoquinone  (cytosol)
   Genes: hwc:Hqrw_1206 or cpb:Cphamn1_0465 or eco:b3833

18. 2-Octaprenyl-3-Methyl-6-Methoxy-1,4-Benzoquinone ,Nadph2:Oxygen Oxidoreductase (rxn04139_c), EC 1.14.13.-
   NADPH + O2 + 3 H+ + 2-Octaprenyl-3-methyl-6-methoxy-1,4-benzoquinone -> H2O + NADP + 2-Octaprenyl-3-methyl-5-hydroxy-6-methoxy-1,4-benzoquinone  (cytosol)
   Genes: eco:b0662

19. Menf (rxn19940_c), EC 5.4.4.2, 5.4.99.6
   Chorismate <-> Isochorismate  (cytosol)
   Genes: eco:b2265 or eco:b0593 or obt:OPIT5_19020

20. Sephchc Synthase (rxn17648_c), EC 2.2.1.9
   2-Oxoglutarate + H+ + Isochorismate -> CO2 + 2-Succinyl-5-enolpyruvyl-6-hydroxy-3-cyclohexene-1-carboxylate  (cytosol)
   Genes: eco:b2264

21. 5-Enolpyruvoyl-6-Hydroxy-2-Succinylcyclohex-3-Ene-1-Carboxylate Pyruvate-Lyase [(1R,6R)-6-Hydroxy-2-Succinylcyclohexa-2,4-Diene-1-Carboxylate-Forming] (rxn25492_c), EC 4.2.99.20
   2-Succinyl-5-enolpyruvyl-6-hydroxy-3-cyclohexene-1-carboxylate -> Pyruvate + SHCHC  (cytosol)
   Genes: eco:b2263

22. (1R,6R)-6-hydroxy-2-succinylcyclohexa-2,4-diene-1-carboxylate hydrolyase (2-succinylbenzoate-forming) (rxn20471_c), EC 4.2.1.113
   SHCHC -> H2O + Succinylbenzoate  (cytosol)
   Genes: eco:b2261 or lrr:N134_00270

23. O-Succinylbenzoate:CoA ligase (AMP-forming) (rxn02831_c), EC 6.2.1.26
   ATP + CoA + Succinylbenzoate -> PPi + AMP + H+ + Succinylbenzoyl-CoA  (cytosol)
   Genes: eco:b2260

24. Naphthoate Synthase (rxn32673_c), EC 4.1.3.36
   H+ + Succinylbenzoyl-CoA <-> H2O + 1,4-Dihydroxy-2-naphthoyl-CoA  (cytosol)
   Genes: eco:b2262

25. 1,4-dihydroxy-2-naphthoyl-CoA hydrolase (rxn25494_c), EC 3.1.2.28
   H2O + 1,4-Dihydroxy-2-naphthoyl-CoA -> CoA + H+ + 1-4-Dihydroxy-2-naphthoate  (cytosol)
   Genes: amq:AMETH_6201 or eco:b1686 or lbq:CKQ53_17125

26. rxn04673 (rxn04673_c), EC 2.5.1.-
   1-4-Dihydroxy-2-naphthoate + Phytyl diphosphate -> CO2 + PPi + 2 H+ + Demethylphylloquinone  (cytosol)
   Genes: eco:b3930

27. rxn04674 (rxn04674_c), EC 2.1.1.163
   S-Adenosyl-L-methionine + Demethylphylloquinone -> S-Adenosyl-homocysteine + H+ + Vitamin K1  (cytosol)
   Genes: hwc:Hqrw_1206 or cpb:Cphamn1_0465 or eco:b3833

28. RXN-2562 (rxn23800_c), EC 2.1.1.95
   S-Adenosyl-L-methionine + delta-Tocopherol -> S-Adenosyl-homocysteine + H+ + beta-Tocopherol  (cytosol)
   Genes: sphb:EP837_02656

29. S-adenosyl-L-methionine:gamma-tocopherol 5-O-methyltransferase (rxn27334_c), EC 2.1.1.95
   S-Adenosyl-L-methionine + gamma-Tocopherol -> S-Adenosyl-homocysteine + H+ + Vitamin E  (cytosol)
   Genes: sphb:EP837_02656

30. 2-polyprenylphenol,NADPH:oxygen oxidoreductase (6-hydroxylating) (rxn32466_c)
   NADPH + O2 + H+ + 2-Polyprenylphenol <-> H2O + NADP + 3-Polyprenylcatechol  (cytosol)
   Genes: eco:b2906

31. Tyrosine Transaminase (rxn37937_c), EC 2.6.1.1, 2.6.1.5, 2.6.1.57
   2-Oxoglutarate + L-Tyrosine <-> L-Glutamate + p-hydroxyphenylpyruvate  (cytosol)
   Genes: eco:b2021 or eco:b4054 or eco:b0928